Nucleotide metabolism - Sphingomonas nostoxanthinifaciens
KEGG pathway snos01232
Organism: Sphingomonas nostoxanthinifaciens (Prokaryotes > Bacteria > Alphaproteobacteria > Sphingomonas)
Projected from a reference pathway through KEGG orthologs, so not all of it need apply to this organism.
Only part of this genome's gene assignments is listed here.
Class: Pathway map

Deoxyribonucleotide biosynthesis, ADP/GDP/CDP/UDP => dATP/dGTP/dCTP/dUTP (module M00053, complete in this genome)
(1) ADP => dADP. dADP + Thioredoxin disulfide + H2O <=> Thioredoxin + ADP (R02017, EC 1.17.4.1). Catalysed by ribonucleoside-diphosphate reductase alpha chain: K8P63_04185; ribonucleoside-diphosphate reductase beta chain: K8P63_04175.
(2) dADP <=> dATP. ATP + dADP <=> ADP + dATP (R01137, EC 2.7.4.6). Catalysed by nucleoside-diphosphate kinase: ndk (K8P63_02865).
(3) New starting compound: GDP => dGDP. dGDP + Thioredoxin disulfide + H2O <=> GDP + Thioredoxin (R02019, EC 1.17.4.1). Catalysed by ribonucleoside-diphosphate reductase alpha chain: K8P63_04185; ribonucleoside-diphosphate reductase beta chain: K8P63_04175.
(4) dGDP <=> dGTP. ATP + dGDP <=> ADP + dGTP (R01857, EC 2.7.4.6). Catalysed by nucleoside-diphosphate kinase: ndk.
(5) New starting compound: CDP => dCDP. dCDP + Thioredoxin disulfide + H2O <=> Thioredoxin + CDP (R02024, EC 1.17.4.1). Catalysed by ribonucleoside-diphosphate reductase alpha chain: K8P63_04185; ribonucleoside-diphosphate reductase beta chain: K8P63_04175.
(6) dCDP <=> dCTP. ATP + dCDP <=> ADP + dCTP (R02326, EC 2.7.4.6). Catalysed by nucleoside-diphosphate kinase: ndk.
(7) New starting compound: UDP <=> dUDP. dUDP + Thioredoxin disulfide + H2O <=> Thioredoxin + UDP (R02018, EC 1.17.4.1). Catalysed by ribonucleoside-diphosphate reductase alpha chain: K8P63_04185; ribonucleoside-diphosphate reductase beta chain: K8P63_04175.
(8) dUDP <=> dUTP. ATP + dUDP <=> ADP + dUTP (R02331, EC 2.7.4.6). Catalysed by nucleoside-diphosphate kinase: ndk.

Pyrimidine deoxyribonucleotide biosynthesis, UDP => dTTP (module M00938, complete in this genome)
(1) UDP <=> dUDP. Reaction R02018 (K8P63_04185, K8P63_04175), as in step 7 of module M00053.
(2) dUDP <=> dUTP. Reaction R02331 (ndk), as in step 8 of module M00053.
(3) dUTP => dUMP. dUTP + H2O <=> dUMP + Diphosphate (R02100, EC 3.6.1.23). Catalysed by dUTP diphosphatase: dut (K8P63_10050).
(4) dUMP => dTMP. dUMP + 5,10-Methylenetetrahydrofolate <=> Dihydrofolate + dTMP (R02101, EC 2.1.1.45). Catalysed by thymidylate synthase: thyA (K8P63_14655).
(5) dTMP => dTDP. ATP + dTMP <=> ADP + dTDP (R02094, EC 2.7.4.9). Catalysed by dTMP kinase: tmk (K8P63_10305).
(6) dTDP <=> dTTP. ATP + dTDP <=> ADP + dTTP (R02093, EC 2.7.4.6). Catalysed by nucleoside-diphosphate kinase: ndk.

Guanine ribonucleotide biosynthesis, IMP => GDP,GTP (module M00050, complete in this genome)
(1) IMP => Xanthosine 5'-phosphate. IMP + NAD+ + H2O <=> Xanthosine 5'-phosphate + NADH + H+ (R01130, EC 1.1.1.205). Catalysed by IMP dehydrogenase: guaB (K8P63_11065).
(2) Xanthosine 5'-phosphate => GMP. ATP + Xanthosine 5'-phosphate + Ammonia <=> AMP + Diphosphate + GMP (R01230, EC 6.3.5.2). Catalysed by GMP synthase (glutamine-hydrolysing): K8P63_08910, guaA (K8P63_19245). Alternatively: ATP + Xanthosine 5'-phosphate + L-Glutamine + H2O <=> AMP + Diphosphate + GMP + L-Glutamate (R01231, EC 6.3.5.2). Catalysed by GMP synthase (glutamine-hydrolysing): K8P63_08910, guaA.
(3) GMP <=> GDP. ATP + GMP <=> ADP + GDP (R00332, EC 2.7.4.8). Catalysed by guanylate kinase: gmk (K8P63_01685).
(4) GDP <=> GTP. ATP + GDP <=> ADP + GTP (R00330, EC 2.7.4.6). Catalysed by nucleoside-diphosphate kinase: ndk.

Pyrimidine ribonucleotide biosynthesis, UMP => UDP/UTP,CDP/CTP (module M00052, complete in this genome)
(1) UMP <=> UDP. ATP + UMP <=> ADP + UDP (R00158, EC 2.7.4.22). Catalysed by uridylate kinase: pyrH (K8P63_03910).
(2) UDP <=> UTP. ATP + UDP <=> ADP + UTP (R00156, EC 2.7.4.6). Catalysed by nucleoside-diphosphate kinase: ndk.
(3) UTP => CTP. ATP + UTP + Ammonia <=> ADP + Orthophosphate + CTP (R00571, EC 6.3.4.2). Catalysed by CTP synthase: K8P63_10020. Alternatively: ATP + UTP + L-Glutamine + H2O <=> ADP + Orthophosphate + CTP + L-Glutamate (R00573, EC 6.3.4.2). Catalysed by CTP synthase: K8P63_10020.
(4) CTP <=> CDP. ATP + CDP <=> ADP + CTP (R00570, EC 2.7.4.6). Catalysed by nucleoside-diphosphate kinase: ndk.

Adenine ribonucleotide degradation, AMP => Urate (module M00958, complete in this genome)
(1) AMP => IMP. Reaction R00181.
(2) IMP => Inosine. IMP + H2O <=> Inosine + Orthophosphate (R01126, EC 3.1.3.5). Catalysed by 5'/3'-nucleotidase: surE (K8P63_10875).
(3) From the substrate of step 1: AMP => Adenosine. AMP + H2O <=> Adenosine + Orthophosphate (R00183, EC 3.1.3.5). Catalysed by 5'/3'-nucleotidase: surE.
(4) Adenosine => Inosine. Adenosine + H2O <=> Inosine + Ammonia (R01560, EC 3.5.4.4). Catalysed by purine-nucleoside/S-methyl-5'-thioadenosine phosphorylase / adenosine deaminase: pgeF (K8P63_20465).
(5) Inosine <=> Hypoxanthine. Inosine + Orthophosphate <=> Hypoxanthine + alpha-D-Ribose 1-phosphate (R01863, EC 2.4.2.1). Catalysed by purine-nucleoside/S-methyl-5'-thioadenosine phosphorylase / adenosine deaminase: pgeF.
(6) Hypoxanthine => Xanthine. Hypoxanthine + NAD+ + H2O <=> Xanthine + NADH + H+ (R01768, EC 1.17.1.4). Catalysed by xanthine dehydrogenase YagR molybdenum-binding subunit: K8P63_12440, K8P63_15450; xanthine dehydrogenase YagS FAD-binding subunit: K8P63_12435, K8P63_15455; xanthine dehydrogenase YagT iron-sulfur-binding subunit: paoA (K8P63_12430), K8P63_15460.
(7) Xanthine => Urate. Xanthine + NAD+ + H2O <=> Urate + NADH + H+ (R02103, EC 1.17.1.4). Catalysed by xanthine dehydrogenase YagR molybdenum-binding subunit: K8P63_12440, K8P63_15450; xanthine dehydrogenase YagS FAD-binding subunit: K8P63_12435, K8P63_15455; xanthine dehydrogenase YagT iron-sulfur-binding subunit: paoA, K8P63_15460.

Adenine ribonucleotide biosynthesis, IMP => ADP,ATP (module M00049, complete in this genome)
(1) IMP => N6-(1,2-Dicarboxyethyl)-AMP. GTP + IMP + L-Aspartate <=> GDP + Orthophosphate + N6-(1,2-Dicarboxyethyl)-AMP (R01135, EC 6.3.4.4). Catalysed by adenylosuccinate synthase: K8P63_17780.
(2) N6-(1,2-Dicarboxyethyl)-AMP => AMP. N6-(1,2-Dicarboxyethyl)-AMP <=> Fumarate + AMP (R01083, EC 4.3.2.2). Catalysed by adenylosuccinate lyase: purB (K8P63_14210).
(3) AMP <=> ADP. ATP + AMP <=> 2 ADP (R00127, EC 2.7.4.3). Catalysed by adenylate kinase: K8P63_19285.
(4) ADP <=> ATP. ATP + NDP <=> ADP + Nucleoside triphosphate (R00331, EC 2.7.4.6). Catalysed by nucleoside-diphosphate kinase: ndk.

Guanine ribonucleotide degradation, GMP => Urate (module M00959, partly present)
(1) GMP => Guanosine. GMP + H2O <=> Guanosine + Orthophosphate (R01227, EC 3.1.3.5). Catalysed by 5'/3'-nucleotidase: surE.
(2) Guanosine <=> Guanine. Guanosine + Orthophosphate <=> Guanine + alpha-D-Ribose 1-phosphate (R02147, EC 2.4.2.1). Catalysed by purine-nucleoside/S-methyl-5'-thioadenosine phosphorylase / adenosine deaminase: pgeF.
(3) Guanine => Xanthine. Reaction R01676.
(4) Xanthine => Urate. Reaction R02103 (K8P63_12440, K8P63_15450, K8P63_12435, K8P63_15455, paoA, K8P63_15460), as in step 7 of module M00958.

Further reactions
* AMP => Adenine. AMP + H2O <=> Adenine + D-Ribose 5-phosphate (R00182, EC 3.2.2.4). Catalysed by AMP nucleosidase: K8P63_14300.
* Adenine <=> AMP. AMP + Diphosphate <=> Adenine + 5-Phospho-alpha-D-ribose 1-diphosphate (R00190, EC 2.4.2.7). Catalysed by adenine phosphoribosyltransferase: K8P63_03395.
* Adenine => Hypoxanthine. Adenine + H2O <=> Hypoxanthine + Ammonia (R01244, EC 3.5.4.2). Catalysed by adenine deaminase: K8P63_09940.
* dGTP => Deoxyguanosine. dGTP + H2O <=> Deoxyguanosine + Triphosphate (R01856, EC 3.1.5.1). Catalysed by dGTPase: K8P63_17270.
* dGMP => Deoxyguanosine. dGMP + H2O <=> Deoxyguanosine + Orthophosphate (R01968, EC 3.1.3.5). Catalysed by 5'/3'-nucleotidase: surE.
* dGMP <=> dGDP. ATP + dGMP <=> ADP + dGDP (R02090, EC 2.7.4.8). Catalysed by guanylate kinase: gmk.
* UMP => Uridine. UMP + H2O <=> Uridine + Orthophosphate (R00963, EC 3.1.3.5). Catalysed by 5'/3'-nucleotidase: surE.
* CMP => Cytidine. CMP + H2O <=> Cytidine + Orthophosphate (R00511, EC 3.1.3.5). Catalysed by 5'/3'-nucleotidase: surE.
* CMP <=> CDP. ATP + CMP <=> ADP + CDP (R00512, EC 2.7.4.25). Catalysed by CMP/dCMP kinase: cmk (K8P63_13020).
* Cytidine => Uridine. Cytidine + H2O <=> Uridine + Ammonia (R01878, EC 3.5.4.5). Catalysed by cytidine deaminase: K8P63_16245.
* dUMP => dUDP. ATP + dUMP <=> ADP + dUDP (R02098, EC 2.7.4.9). Catalysed by dTMP kinase: tmk.
* dUMP => Deoxyuridine. dUMP + H2O <=> Deoxyuridine + Orthophosphate (R02102, EC 3.1.3.5). Catalysed by 5'/3'-nucleotidase: surE.
* Deoxyuridine => dUMP. ATP + Deoxyuridine <=> ADP + dUMP (R02099, EC 2.7.1.21). Catalysed by thymidine kinase: K8P63_02235.
* dCMP => Deoxycytidine. dCMP + H2O <=> Deoxycytidine + Orthophosphate (R01664, EC 3.1.3.5). Catalysed by 5'/3'-nucleotidase: surE.
* dCMP <=> dCDP. ATP + dCMP <=> ADP + dCDP (R01665, EC 2.7.4.25). Catalysed by CMP/dCMP kinase: cmk.
* Deoxycytidine => Deoxyuridine. Deoxycytidine + H2O <=> Deoxyuridine + Ammonia (R02485, EC 3.5.4.5). Catalysed by cytidine deaminase: K8P63_16245.
* dCTP => dUTP. dCTP + H2O <=> dUTP + Ammonia (R02325, EC 3.5.4.13). Catalysed by dCTP deaminase: dcd (K8P63_16255).
* dTMP => Thymidine. dTMP + H2O <=> Thymidine + Orthophosphate (R01569, EC 3.1.3.5). Catalysed by 5'/3'-nucleotidase: surE.
* Thymidine => dTMP. ATP + Thymidine <=> ADP + dTMP (R01567, EC 2.7.1.21). Catalysed by thymidine kinase: K8P63_02235.
* dTTP => dTMP. dTTP + H2O <=> dTMP + Diphosphate (R11323, EC 3.6.1.9, 3.6.1.-). Catalysed by nucleoside triphosphate diphosphatase: mazG (K8P63_10275); nucleoside triphosphate pyrophosphatase: K8P63_19705, K8P63_20550.
* Adenosine <=> Adenine. Adenosine + Orthophosphate <=> Adenine + alpha-D-Ribose 1-phosphate (R01561, EC 2.4.2.1). Catalysed by purine-nucleoside/S-methyl-5'-thioadenosine phosphorylase / adenosine deaminase: pgeF.
* Xanthosine 5'-phosphate => Xanthosine. Xanthosine 5'-phosphate + H2O <=> Xanthosine + Orthophosphate (R02719, EC 3.1.3.5). Catalysed by 5'/3'-nucleotidase: surE.
* ATP => AMP. ATP + H2O <=> AMP + Diphosphate (R00087, EC 3.6.1.9). Catalysed by nucleoside triphosphate diphosphatase: mazG.
* GTP => GMP. GTP + H2O <=> GMP + Diphosphate (R00426, EC 3.6.1.9). Catalysed by nucleoside triphosphate diphosphatase: mazG.
* UTP => UMP. UTP + H2O <=> UMP + Diphosphate (R00662, EC 3.6.1.9, 3.6.1.-). Catalysed by nucleoside triphosphate diphosphatase: mazG; nucleoside triphosphate pyrophosphatase: K8P63_19705, K8P63_20550.
* CTP => CMP. CTP + H2O <=> CMP + Diphosphate (R00515, EC 3.6.1.9, 3.6.1.-). Catalysed by nucleoside triphosphate diphosphatase: mazG; nucleoside triphosphate pyrophosphatase: K8P63_19705, K8P63_20550.
* XTP => Xanthosine 5'-phosphate. XTP + H2O <=> Xanthosine 5'-phosphate + Diphosphate (R02720, EC 3.6.1.66). Catalysed by XTP/dITP diphosphohydrolase: rdgB (K8P63_09030).
* dIDP <=> dITP. ATP + dIDP <=> ADP + dITP (R03530, EC 2.7.4.6). Catalysed by nucleoside-diphosphate kinase: ndk.
* dITP => 2'-Deoxyinosine 5'-phosphate. dITP + H2O <=> 2'-Deoxyinosine 5'-phosphate + Diphosphate (R03531, EC 3.6.1.66). Catalysed by XTP/dITP diphosphohydrolase: rdgB.
* 2'-Deoxyinosine 5'-phosphate => Deoxyinosine. 2'-Deoxyinosine 5'-phosphate + H2O <=> Deoxyinosine + Orthophosphate (R12958, EC 3.1.3.5). Catalysed by 5'/3'-nucleotidase: surE.
* IDP <=> ITP. ATP + IDP <=> ADP + ITP (R00722, EC 2.7.4.6). Catalysed by nucleoside-diphosphate kinase: ndk.
* dAMP <=> dADP. ATP + dAMP <=> ADP + dADP (R01547, EC 2.7.4.3). Catalysed by adenylate kinase: K8P63_19285.
* dAMP => Deoxyadenosine. dAMP + H2O <=> Deoxyadenosine + Orthophosphate (R02088, EC 3.1.3.5). Catalysed by 5'/3'-nucleotidase: surE.

Modules complete in this genome
* Adenine ribonucleotide biosynthesis, IMP => ADP,ATP (M00049)
* Guanine ribonucleotide biosynthesis, IMP => GDP,GTP (M00050)
* Pyrimidine ribonucleotide biosynthesis, UMP => UDP/UTP,CDP/CTP (M00052)
* Deoxyribonucleotide biosynthesis, ADP/GDP/CDP/UDP => dATP/dGTP/dCTP/dUTP (M00053)
* Pyrimidine deoxyribonucleotide biosynthesis, UDP => dTTP (M00938)
* Adenine ribonucleotide degradation, AMP => Urate (M00958)
